A KEGG organism pathway
Organism: Phytohabitans suffuscus (Prokaryotes > Bacteria > Actinomycetota > Phytohabitans)
The steps and any description are KEGG's general ones. This genome's genes are matched to them by orthology.

[Reaction sequence 1 (genes listed for only part of it)]
1. Catechol => 2-Hydroxymuconate semialdehyde. Catechol + Oxygen <=> 2-Hydroxymuconate semialdehyde (R00816, EC 1.13.11.2). Catalysed by catechol 2,3-dioxygenase: Psuf_068270.
2. 2-Hydroxymuconate semialdehyde => 2-Hydroxymuconate. 2-Hydroxymuconate semialdehyde + NAD+ + H2O <=> 2-Hydroxymuconate + NADH + H+ (R02762, EC 1.2.1.85). Catalysed by aminomuconate-semialdehyde/2-hydroxymuconate-6-semialdehyde dehydrogenase: Psuf_068120, Psuf_082380, Psuf_082390.
3. 2-Hydroxymuconate <=> gamma-Oxalocrotonate (R03966, EC 5.3.2.6). Catalysed by 4-oxalocrotonate tautomerase: Psuf_068130.
4. gamma-Oxalocrotonate => 2-Hydroxy-2,4-pentadienoate. gamma-Oxalocrotonate <=> 2-Hydroxy-2,4-pentadienoate + CO2 (R02602, EC 4.1.1.77). Catalysed by 2-oxo-3-hexenedioate decarboxylase: Psuf_068140.
- Alternative to steps 2-4: 2-Hydroxymuconate semialdehyde => 2-Hydroxy-2,4-pentadienoate. 2-Hydroxy-2,4-pentadienoate + Formate <=> 2-Hydroxymuconate semialdehyde + H2O (R02604, EC 3.7.1.9). Catalysed by 2-hydroxymuconate-semialdehyde hydrolase: Psuf_068110, Psuf_083190.
5. 2-Hydroxy-2,4-pentadienoate => 4-Hydroxy-2-oxopentanoate. 2-Hydroxy-2,4-pentadienoate + H2O <=> 4-Hydroxy-2-oxopentanoate (R02601, EC 4.2.1.80). Catalysed by 2-keto-4-pentenoate hydratase: Psuf_010710, Psuf_068170, Psuf_074070.
6. 4-Hydroxy-2-oxopentanoate => Pyruvate + Acetaldehyde. Acetaldehyde + Pyruvate <=> 4-Hydroxy-2-oxopentanoate (R00750, EC 4.1.3.39). Catalysed by 4-hydroxy 2-oxovalerate aldolase: Psuf_010690, mhpE (Psuf_068150).
7. Acetaldehyde => Acetyl-CoA. Acetaldehyde + CoA + NAD+ <=> Acetyl-CoA + NADH + H+ (R00228, EC 1.2.1.10). Catalysed by acetaldehyde dehydrogenase: Psuf_010700, mhpF (Psuf_068160).
8. New starting compound: 4-Methylcatechol => 2-Hydroxy-5-methyl-cis,cis-muconic semialdehyde. 4-Methylcatechol + Oxygen <=> 2-Hydroxy-5-methyl-cis,cis-muconic semialdehyde (R05295, EC 1.13.11.2). Catalysed by catechol 2,3-dioxygenase: Psuf_068270.
9. 2-Hydroxy-5-methyl-cis,cis-muconic semialdehyde => 2-Hydroxy-5-methyl-cis,cis-muconate. 2-Hydroxy-5-methyl-cis,cis-muconic semialdehyde + NAD+ + H2O <=> 2-Hydroxy-5-methyl-cis,cis-muconate + NADH + H+ (R05353, EC 1.2.1.85). Catalysed by aminomuconate-semialdehyde/2-hydroxymuconate-6-semialdehyde dehydrogenase: Psuf_068120, Psuf_082380, Psuf_082390.
10. 2-Hydroxy-5-methyl-cis,cis-muconate <=> 2-Oxo-5-methyl-cis-muconate (R05389, EC 5.3.2.6). Catalysed by 4-oxalocrotonate tautomerase: Psuf_068130.
11. 2-Oxo-5-methyl-cis-muconate => 2-Hydroxy-cis-hex-2,4-dienoate. 2-Oxo-5-methyl-cis-muconate <=> 2-Hydroxy-cis-hex-2,4-dienoate + CO2 (R05374, EC 4.1.1.77). Catalysed by 2-oxo-3-hexenedioate decarboxylase: Psuf_068140.
- Alternative to steps 9-11: 2-Hydroxy-5-methyl-cis,cis-muconic semialdehyde => 2-Hydroxy-cis-hex-2,4-dienoate. 2-Hydroxy-5-methyl-cis,cis-muconic semialdehyde + H2O <=> Formate + 2-Hydroxy-cis-hex-2,4-dienoate (R05865, EC 3.7.1.9). Catalysed by 2-hydroxymuconate-semialdehyde hydrolase: Psuf_068110, Psuf_083190.
12. 2-Hydroxy-cis-hex-2,4-dienoate => 4-Hydroxy-2-oxohexanoic acid. Reaction R05864. No gene is listed for this step.
13. 4-Hydroxy-2-oxohexanoic acid => Pyruvate + Propanal. Reaction R05298. No gene is listed for this step.
14. Propanal => Propanoyl-CoA. Reaction R09097. No gene is listed for this step.

[Reaction sequence 2 (genes listed for only part of it)]
1. trans-Cinnamate => cis-3-(3-Carboxyethenyl)-3,5-cyclohexadiene-1,2-diol. trans-Cinnamate + Oxygen + NADH + H+ <=> cis-3-(3-Carboxyethenyl)-3,5-cyclohexadiene-1,2-diol + NAD+ (R06783, EC 1.14.12.19). Catalysed by 3-phenylpropionate/trans-cinnamate dioxygenase ferredoxin reductase component: Psuf_016770, Psuf_076040; 3-phenylpropionate/trans-cinnamate dioxygenase ferredoxin component: Psuf_007380.
2. cis-3-(3-Carboxyethenyl)-3,5-cyclohexadiene-1,2-diol => trans-2,3-Dihydroxycinnamate. Reaction R06785. No gene is listed for this step.
3. From the substrate of step 1: trans-Cinnamate => trans-3-Hydroxycinnamate. Reaction R06781. No gene is listed for this step.
4. trans-3-Hydroxycinnamate => trans-2,3-Dihydroxycinnamate. trans-3-Hydroxycinnamate + Oxygen + NADH + H+ <=> trans-2,3-Dihydroxycinnamate + H2O + NAD+ (R06787, EC 1.14.13.127). Catalysed by 3-(3-hydroxy-phenyl)propionate hydroxylase: mhpA (Psuf_010730), Psuf_083160.
5. trans-2,3-Dihydroxycinnamate => 2-Hydroxy-6-ketononatrienedioate. trans-2,3-Dihydroxycinnamate + Oxygen <=> 2-Hydroxy-6-ketononatrienedioate (R06788, EC 1.13.11.16). Catalysed by 2,3-dihydroxyphenylpropionate 1,2-dioxygenase: mhpB_1 (Psuf_010520), mhpB_2 (Psuf_074260).
6. 2-Hydroxy-6-ketononatrienedioate => 2-Hydroxy-2,4-pentadienoate. 2-Hydroxy-6-ketononatrienedioate + H2O <=> 2-Hydroxy-2,4-pentadienoate + Fumarate (R06789, EC 3.7.1.14). Catalysed by 2-hydroxy-6-oxonona-2,4-dienedioate hydrolase: Psuf_001740, Psuf_010720, Psuf_074270.
7. 2-Hydroxy-2,4-pentadienoate => 4-Hydroxy-2-oxopentanoate. Reaction R02601 (Psuf_010710, Psuf_068170, Psuf_074070), as in step 5 of reaction sequence 1.
8. 4-Hydroxy-2-oxopentanoate => Acetaldehyde. Reaction R00750 (Psuf_010690, mhpE), as in step 6 of reaction sequence 1.
9. Acetaldehyde => Acetyl-CoA. Reaction R00228 (Psuf_010700, mhpF), as in step 7 of reaction sequence 1.

[Reaction sequence 3 (genes listed for only part of it)]
1. Catechol => cis,cis-Muconate. Reaction R00817. No gene is listed for this step.
2. cis,cis-Muconate <=> (S)-5-Oxo-2,5-dihydrofuran-2-acetate (R06989, EC 5.5.1.1). Catalysed by muconate cycloisomerase: Psuf_018500.
3. (S)-5-Oxo-2,5-dihydrofuran-2-acetate => 2-Oxo-2,3-dihydrofuran-5-acetate. Reaction R06990. No gene is listed for this step.
4. 2-Oxo-2,3-dihydrofuran-5-acetate => 3-Oxoadipate. 2-Oxo-2,3-dihydrofuran-5-acetate + H2O <=> 3-Oxoadipate (R02991, EC 3.1.1.24). Catalysed by 3-oxoadipate enol-lactonase: Psuf_027910, pcaD (Psuf_049680), Psuf_056080, Psuf_079870.

[Further reactions]
- p-Tolualdehyde => Toluate. p-Tolualdehyde + NADP+ + H2O <=> Toluate + NADPH + H+ (R05289, EC 1.2.1.28). Catalysed by benzaldehyde dehydrogenase (NAD): Psuf_049780.
- 2-Methylbenzaldehyde => o-Toluate. 2-Methylbenzaldehyde + NADP+ + H2O <=> o-Toluate + NADPH + H+ (R05663, EC 1.2.1.28). Catalysed by benzaldehyde dehydrogenase (NAD): Psuf_049780.
- 3-Methylbenzaldehyde => m-Methylbenzoate. 3-Methylbenzaldehyde + NADP+ + H2O <=> m-Methylbenzoate + NADPH + H+ (R05664, EC 1.2.1.28). Catalysed by benzaldehyde dehydrogenase (NAD): Psuf_049780.
- 5-Carboxy-2-oxohept-3-enedioate => 2-Hydroxyhepta-2,4-dienedioate. 5-Carboxy-2-oxohept-3-enedioate <=> 2-Hydroxyhepta-2,4-dienedioate + CO2 (R04380, EC 4.1.1.68). Catalysed by 5-oxopent-3-ene-1,2,5-tricarboxylate decarboxylase / 2-hydroxyhepta-2,4-diene-1,7-dioate isomerase: Psuf_055530.
- 2-Hydroxyhepta-2,4-dienedioate => 2-Oxohept-3-enedioate. 2-Oxohept-3-enedioate <=> 2-Hydroxyhepta-2,4-dienedioate (R04134, EC 5.3.3.-). Catalysed by 5-oxopent-3-ene-1,2,5-tricarboxylate decarboxylase / 2-hydroxyhepta-2,4-diene-1,7-dioate isomerase: Psuf_055530.
- Benzaldehyde => Benzoate. Benzaldehyde + NAD+ + H2O <=> Benzoate + NADH + H+ (R01419, EC 1.2.1.28). Catalysed by benzaldehyde dehydrogenase (NAD): Psuf_049780.
- Benzene => Phenol. Benzene + Oxygen + NADH + H+ <=> Phenol + NAD+ + H2O (R10042, EC 1.14.13.244). Catalysed by phenol/toluene 2-monooxygenase (NADH) P3/A3: mphN (Psuf_068250); phenol/toluene 2-monooxygenase (NADH) P1/A1: mphL (Psuf_068230); phenol/toluene 2-monooxygenase (NADH) P2/A2: Psuf_068240; phenol/toluene 2-monooxygenase (NADH) P5/A5: mphP (Psuf_068280).
- Phenol => Catechol. Phenol + Oxygen + NADH + H+ <=> Catechol + NAD+ + H2O (R10043, EC 1.14.13.244). Catalysed by phenol/toluene 2-monooxygenase (NADH) P3/A3: mphN; phenol/toluene 2-monooxygenase (NADH) P1/A1: mphL; phenol/toluene 2-monooxygenase (NADH) P2/A2: Psuf_068240; phenol/toluene 2-monooxygenase (NADH) P5/A5: mphP.
- 2-Oxocyclohexane-1-carbonyl-CoA => Pimeloyl-CoA. 2-Oxocyclohexane-1-carbonyl-CoA + H2O <=> Pimeloyl-CoA (R05592, EC 3.1.2.-). Catalysed by 2-ketocyclohexanecarboxyl-CoA hydrolase: Psuf_011970.
- Phthalate => cis-4,5-Dihydroxycyclohexa-1(6),2-diene-1,2-dicarboxylate. Phthalate + Oxygen + NADH + H+ <=> cis-4,5-Dihydroxycyclohexa-1(6),2-diene-1,2-dicarboxylate + NAD+ (R03630, EC 1.14.12.7). Catalysed by phthalate 4,5-dioxygenase: Psuf_003970, Psuf_021450, Psuf_075920.
- Succinate + 2-Hydroxy-2,4-pentadienoate => 2-Hydroxy-6-oxonona-2,4-diene-1,9-dioate. 2-Hydroxy-2,4-pentadienoate + Succinate <=> 2-Hydroxy-6-oxonona-2,4-diene-1,9-dioate + H2O (R02603, EC 3.7.1.14). Catalysed by 2-hydroxy-6-oxonona-2,4-dienedioate hydrolase: Psuf_001740, Psuf_010720, Psuf_074270.
- 3-Methyl-cis,cis-hexadienedioate <=> 3-Methylmuconolactone (R09229, EC 5.5.1.1). Catalysed by muconate cycloisomerase: Psuf_018500.
- 3,4-Dihydroxybenzoate => 3-Carboxy-cis,cis-muconate. 3,4-Dihydroxybenzoate + Oxygen <=> 3-Carboxy-cis,cis-muconate (R01631, EC 1.13.11.3). Catalysed by protocatechuate 3,4-dioxygenase, alpha subunit: pcaG (Psuf_049700); protocatechuate 3,4-dioxygenase, beta subunit: Psuf_049710.
- 3-Carboxy-cis,cis-muconate => 2-Carboxy-2,5-dihydro-5-oxofuran-2-acetate. 2-Carboxy-2,5-dihydro-5-oxofuran-2-acetate <=> 3-Carboxy-cis,cis-muconate (R03307, EC 5.5.1.2). Catalysed by 3-carboxy-cis,cis-muconate cycloisomerase: Psuf_049690.
- 2-Carboxy-2,5-dihydro-5-oxofuran-2-acetate => 2-Oxo-2,3-dihydrofuran-5-acetate. 2-Carboxy-2,5-dihydro-5-oxofuran-2-acetate <=> 2-Oxo-2,3-dihydrofuran-5-acetate + CO2 (R03470, EC 4.1.1.44). Catalysed by 4-carboxymuconolactone decarboxylase: pcaC_1 (Psuf_049670), Psuf_060570, Psuf_067520, pcaC_2 (Psuf_073250), Psuf_091720.
- 4-Hydroxybenzoate => 3,4-Dihydroxybenzoate. 4-Hydroxybenzoate + Oxygen + NADPH + H+ <=> 3,4-Dihydroxybenzoate + NADP+ + H2O (R01298, EC 1.14.13.2). Catalysed by p-hydroxybenzoate 3-monooxygenase: pobA (Psuf_036740).
- 2,3-Dihydroxytoluene => 2-Hydroxy-6-keto-2,4-heptadienoate. 2,3-Dihydroxytoluene + Oxygen <=> 2-Hydroxy-6-keto-2,4-heptadienoate (R04089, EC 1.13.11.2). Catalysed by catechol 2,3-dioxygenase: Psuf_068270.
- Toluene => o-Cresol. Toluene + Oxygen + NADH + H+ <=> o-Cresol + NAD+ + H2O (R03560, EC 1.14.13.243). Catalysed by phenol/toluene 2-monooxygenase (NADH) P3/A3: mphN; phenol/toluene 2-monooxygenase (NADH) P1/A1: mphL; phenol/toluene 2-monooxygenase (NADH) P2/A2: Psuf_068240; phenol/toluene 2-monooxygenase (NADH) P5/A5: mphP.
- o-Cresol => 2,3-Dihydroxytoluene. o-Cresol + Oxygen + NADH + H+ <=> 2,3-Dihydroxytoluene + NAD+ + H2O (R03608, EC 1.14.13.243). Catalysed by phenol/toluene 2-monooxygenase (NADH) P3/A3: mphN; phenol/toluene 2-monooxygenase (NADH) P1/A1: mphL; phenol/toluene 2-monooxygenase (NADH) P2/A2: Psuf_068240; phenol/toluene 2-monooxygenase (NADH) P5/A5: mphP.
- 3-Hydroxybenzaldehyde => 3-Hydroxybenzoate. 3-Hydroxybenzaldehyde + NAD+ + H2O <=> 3-Hydroxybenzoate + NADH + H+ (R07667, EC 1.2.1.28). Catalysed by benzaldehyde dehydrogenase (NAD): Psuf_049780.
- Phenol => 4-Hydroxybenzoate. 4-Hydroxybenzoate <=> Phenol + CO2 (R01238, EC 4.1.1.61). Catalysed by flavin prenyltransferase: ubiX (Psuf_036230).
- epsilon-Caprolactone => 6-Hydroxyhexanoic acid. epsilon-Caprolactone + H2O <=> 6-Hydroxyhexanoic acid (R03751, EC 3.1.1.17). Catalysed by gluconolactonase: Psuf_085360.
- 3-Vinylcatechol => 2-Hydroxy-6-oxoocta-2,4,7-trienoate. 3-Vinylcatechol + Oxygen <=> 2-Hydroxy-6-oxoocta-2,4,7-trienoate (R05404, EC 1.13.11.2). Catalysed by catechol 2,3-dioxygenase: Psuf_068270.
- 2-Hydroxy-6-oxoocta-2,4,7-trienoate => Acrylic acid + 2-Hydroxy-2,4-pentadienoate. 2-Hydroxy-6-oxoocta-2,4,7-trienoate + H2O <=> 2-Hydroxy-2,4-pentadienoate + Acrylic acid (R05362, EC 3.7.1.9). Catalysed by 2-hydroxymuconate-semialdehyde hydrolase: Psuf_068110, Psuf_083190.
- 2-Chloromaleylacetate => 2-Maleylacetate. 2-Chloromaleylacetate + NADH <=> 2-Maleylacetate + NAD+ + Cl- (R05355, EC 1.3.1.32). Catalysed by maleylacetate reductase: Psuf_069700.
- Phenanthrene-3,4-diol => 2-Hydroxy-2H-benzo[h]chromene-2-carboxylate. Phenanthrene-3,4-diol + Oxygen <=> 2-Hydroxy-2H-benzo[h]chromene-2-carboxylate (R05650, EC 1.13.11.-). Catalysed by extradiol dioxygenase: Psuf_083300.
- 3-(3-Hydroxyphenyl)propanoic acid => 3-(2,3-Dihydroxyphenyl)propanoate. 3-(3-Hydroxyphenyl)propanoic acid + Oxygen + NADH + H+ <=> 3-(2,3-Dihydroxyphenyl)propanoate + H2O + NAD+ (R06786, EC 1.14.13.127). Catalysed by 3-(3-hydroxy-phenyl)propionate hydroxylase: mhpA, Psuf_083160.
- 3-(2,3-Dihydroxyphenyl)propanoate => 2-Hydroxy-6-oxonona-2,4-diene-1,9-dioate. 3-(2,3-Dihydroxyphenyl)propanoate + Oxygen <=> 2-Hydroxy-6-oxonona-2,4-diene-1,9-dioate (R04376, EC 1.13.11.16). Catalysed by 2,3-dihydroxyphenylpropionate 1,2-dioxygenase: mhpB_1, mhpB_2.
- Phenylpropanoate => cis-3-(Carboxy-ethyl)-3,5-cyclo-hexadiene-1,2-diol. Phenylpropanoate + Oxygen + NADH + H+ <=> cis-3-(Carboxy-ethyl)-3,5-cyclo-hexadiene-1,2-diol + NAD+ (R06782, EC 1.14.12.19). Catalysed by 3-phenylpropionate/trans-cinnamate dioxygenase ferredoxin reductase component: Psuf_016770, Psuf_076040; 3-phenylpropionate/trans-cinnamate dioxygenase ferredoxin component: Psuf_007380.
- 1-Hydroxymethylnaphthalene => 1-Naphthaldehyde. 1-Hydroxymethylnaphthalene + NAD+ <=> 1-Naphthaldehyde + NADH + H+ (R06917, EC 1.1.1.1). Catalysed by S-(hydroxymethyl)glutathione dehydrogenase / alcohol dehydrogenase: Psuf_012150; alcohol dehydrogenase, propanol-preferring: Psuf_068470, Psuf_077100, Psuf_094090.
- (2-Naphthyl)methanol => 2-Naphthaldehyde. (2-Naphthyl)methanol + NAD+ <=> 2-Naphthaldehyde + NADH + H+ (R06927, EC 1.1.1.1). Catalysed by S-(hydroxymethyl)glutathione dehydrogenase / alcohol dehydrogenase: Psuf_012150; alcohol dehydrogenase, propanol-preferring: Psuf_068470, Psuf_077100, Psuf_094090.
- 2-Bromomaleylacetate => 2-Maleylacetate. 2-Bromomaleylacetate + NADH + H+ <=> 2-Maleylacetate + NAD+ + Bromide (R07781, EC 1.3.1.32). Catalysed by maleylacetate reductase: Psuf_069700.

Name of this pathway: Degradation of aromatic compounds - Phytohabitans suffuscus
KEGG pathway psuu01220
Class: Pathway map

[Modules complete in this genome]
- Trans-cinnamate degradation, trans-cinnamate => acetyl-CoA (M00545)
- Catechol meta-cleavage, catechol => acetyl-CoA / 4-methylcatechol => propanoyl-CoA (M00569)
